One subsystem of Generated from BioCyc Pathway/Genome Database (SystemsBioinformatics/pub-data), a genome-scale metabolic model of an organism or community that the file does not name: 4 reactions and 10 genes.

1. RXN-16629, EC 2.3.1.41, 2.3.1.179
   an oleoyl-[acp] + a malonyl-[acp] + H+ -> an (11Z)-3-oxo-icos-11-enoyl-[acp] + a soluble [acyl-carrier protein] + CO2  (CCO-CYTOSOL)
   Genes: (BP2439) or (BP2443)
   Note: BIOCYC: RXN-16629

2. RXN-16630, EC 1.1.1.100
   an (11Z)-3-oxo-icos-11-enoyl-[acp] + NADPH + H+ -> a (3R,11Z)-3-hydroxy-icos-11-enoyl-[acp] + NADP+  (CCO-CYTOSOL)
   Genes: (BP2094) or (BP0466) or (BP1128) or (BP1150) or (BP1672) or (BP1785) or (BP2441) or (BP2554)
   Note: BIOCYC: RXN-16630

3. RXN-16631, EC 4.2.1.59
   a (3R,11Z)-3-hydroxy-icos-11-enoyl-[acp] -> an (2E,11Z)-icosa-2,11-dienoyl-[acp] + H2O  (CCO-CYTOSOL)
   Note: BIOCYC: RXN-16631

4. RXN-16632, EC 1.3.1.9
   an (2E,11Z)-icosa-2,11-dienoyl-[acp] + NADH + H+ -> a gondoyl-[acp] + NAD+  (CCO-CYTOSOL)
   Note: BIOCYC: RXN-16632

Subsystem: gondoate biosynthesis (anaerobic)